KBase model GCF_000789395.1: Pyruvate metabolism
Organism: Clostridium baratii str. Sullivan
8 reactions and 13 genes.
The model file names no subsystems; reactions are grouped by the subsystem or pathway that their identifiers have in BiGG, VMH, KEGG or MetaCyc, so a group may be only a fragment of its pathway.

- 2 Cytochrome c3+ + L-Lactate <-> Pyruvate + 2 H+ + 2 Cytochrome c2+ in the cytosol. (S)-Lactate:ferricytochrome-c 2-oxidoreductase (EC 1.1.2.3), encoded by U729_RS10010 and U729_RS04295.
- 2 Cytochrome c3+ + D-Lactate <-> Pyruvate + 2 H+ + 2 Cytochrome c2+ in the cytosol. (R)-Lactate:ferricytochrome-c 2-oxidoreductase (EC 1.1.2.4), encoded by U729_RS00925.
- NAD + D-Lactate <-> NADH + Pyruvate + H+ in the cytosol. (R)-Lactate:NAD+ oxidoreductase (EC 1.1.1.28), encoded by U729_RS00925.
- ATP + Phosphate + Pyruvate <-> PPi + AMP + Phosphoenolpyruvate + 2 H+ in the cytosol. ATP:pyruvate,phosphate phosphotransferase (EC 2.7.9.1), encoded by U729_RS00145.
- Acetyl-CoA + Formate <-> CoA + Pyruvate in the cytosol. Acetyl-CoA:formate C-acetyltransferase (EC 2.3.1.54), encoded by (U729_RS04005 and U729_RS09990 and U729_RS11795) or (U729_RS11790 and U729_RS04000 and U729_RS09995).
- NAD + L-Malate -> NADH + CO2 + Pyruvate in the cytosol. (S)-malate:NAD+ oxidoreductase (decarboxylating) (EC 1.1.1.38, 1.1.1.39), encoded by U729_RS12060.
- H2O + (R)-S-Lactoylglutathione -> GSH + H+ + D-Lactate in the cytosol. (R)-S-Lactoylglutathione hydrolase (EC 3.1.2.6), encoded by U729_RS14775.
- (R)-S-Lactoylglutathione <-> GSH + 2-Oxopropanal in the cytosol. (R)-S-Lactoylglutathione methylglyoxal-lyase (isomerizing) (EC 4.4.1.5), encoded by U729_RS03365.